Cofactor and Prosthetic Group Biosynthesis in an organism or community that the file does not name
Subsystem of v1 (niazchebuet/mazie_CH), a genome-scale metabolic model of an organism or community that the file does not name. It holds 40 reactions and 31 genes.
The model file names no subsystems; reactions are grouped by the subsystem or pathway that their identifiers have in BiGG, VMH, KEGG or MetaCyc, so a group may be only a fragment of its pathway.

1. Hexokinase, EC 2.7.1.1
   ATP + alpha-D-Glucose => ADP + alpha-D-Glucose 6-phosphate  (cytoplasm)
   Genes: 383626 or 199093
   Rhea 18437, 18438; KEGG R01965, R05634; MetaNetX MNXR105331, MNXR96558

2. D-lactate dehydrogenase, EC 1.1.1.28
   D-Lactate + NAD+ <=> NADH + Pyruvate  (cytoplasm)
   Rhea 16369, 16370; KEGG R00704, R06983; MetaNetX MNXR101037, MNXR99237

3. Dihydroneopterin aldolase, EC 4.1.2.25
   2-Amino-4-hydroxy-6-(D-erythro-1,2,3-trihydroxypropyl)-7,8-dihydropteridine => 2-Amino-4-hydroxy-6-hydroxymethyl-7,8-dihydropteridine + Glycolaldehyde  (cytoplasm)
   Genes: 227510
   Rhea 10540, 10541; KEGG R03504; MetaNetX MNXR125603

4. 6-Hydroxymethyl-7,8 dihydropterin pyrophosphokinase, EC 2.7.6.3
   2-Amino-4-hydroxy-6-hydroxymethyl-7,8-dihydropteridine + ATP => 2-Amino-7,8-dihydro-4-hydroxy-6-(diphosphooxymethyl)pteridine + AMP  (cytoplasm)
   Genes: 227510
   Rhea 11412, 11413; KEGG R03503; MetaNetX MNXR100694

5. Dihydropteroate synthase, EC 2.5.1.15
   2-Amino-7,8-dihydro-4-hydroxy-6-(diphosphooxymethyl)pteridine + 4-Aminobenzoate => Dihydropteroate + Pyrophosphate  (cytoplasm)
   Genes: 227510
   Rhea 19949, 19950; KEGG R03067; MetaNetX MNXR140085, MNXR143108

6. Ketopantoate reductase (2-dehydropantoate 2-reductase), EC 1.1.1.169
   2-Dehydropantoate + NADPH <=> NADP+ + (R)-Pantoate  (cytoplasm)
   Genes: 204389
   Rhea 16233, 16234; KEGG R02472; MetaNetX MNXR97779

7. Pantoate-B-alanine ligase, EC 6.3.2.1
   ATP + (R)-Pantoate + beta-Alanine => AMP + (R)-Pantothenate + Pyrophosphate  (cytoplasm)
   Genes: 359022
   Rhea 23584, 23585; KEGG R02237; MetaNetX MNXR105344, MNXR140043

8. Pantothenate kinase, EC 2.7.1.33
   ATP + (R)-Pantothenate => D-4'-Phosphopantothenate + ADP  (cytoplasm)
   Genes: 189547
   Rhea 16373, 16374; KEGG R02971, R03018; MetaNetX MNXR103050, MNXR95885

9. adenosyl:methionine-8-amino-7-oxononanoate aminotransferase, EC 2.6.1.62
   8-Amino-7-oxononanoate; KAPA + S-Adenosyl-L-methionine => 7,8-diaminononanoate; DAPA + S-Adenosyl-4-methylthio-2-oxobutanoate  (mitochondria)
   Genes: 226360
   Rhea 16861, 16862; KEGG R03231; MetaNetX MNXR95806

10. Biotin synthase, EC 2.8.1.6
   Dethiobiotin + 2 Proton + 2 S-Adenosyl-L-methionine + Sulfur => Biotin + 2 Deoxyadenosine + 2 L-Methionine  (mitochondria)
   Genes: 312243
   MetaNetX MNXR138149, MNXR138150

11. Hexokinase(mannokinase), EC 2.7.1.1
   ATP + D-Mannose => ADP + D-Mannose 6-phosphate  (cytoplasm)
   Genes: 199093
   Rhea 18437, 18438; KEGG R01965, R05634; MetaNetX MNXR105331, MNXR96558

12. Hexokinase, EC 2.7.1.1
   ATP + D-Fructose => ADP + beta-D-Fructose 6-phosphate  (cytoplasm)
   Genes: 199093
   Rhea 18437, 18438; KEGG R01965, R05634; MetaNetX MNXR105331, MNXR96558

13. Threonine synthase, EC 4.2.3.1
   Water + O-Phospho-L-homoserine => Orthophosphate + L-Threonine  (cytoplasm)
   Genes: 202543
   Rhea 10840, 10841; KEGG R01466, R05086; MetaNetX MNXR104846, MNXR95024

14. Methionine synthase, EC 2.1.1.13
   L-Homocysteine + 5-Methyltetrahydrofolate <=> L-Methionine + Tetrahydrofolate  (cytoplasm)
   Genes: 217646
   Rhea 11172, 11173; KEGG R00946, R05809; MetaNetX MNXR101481, MNXR96833

15. Tetrahydrofolylpolyglutamate synthase, EC 6.3.2.17
   ATP + L-Glutamate + Tetrahydrofolate => ADP + Orthophosphate + Tetrahydrofolyl-[Glu](n)  (cytoplasm)
   Genes: 217277
   Rhea 23584, 23585; KEGG R00942, R02237; MetaNetX MNXR140043, MNXR143412

16. CTP synthase, EC 6.3.4.2
   ATP + L-Glutamine + Water + UTP => ADP + CTP + L-Glutamate + Orthophosphate  (cytoplasm)
   Genes: 203418
   Rhea 15889, 15890; KEGG R00256, R09978; MetaNetX MNXR100030, MNXR96492

17. CTP synthase, EC 6.3.4.2
   ATP + Ammonia + UTP => ADP + CTP + Orthophosphate  (cytoplasm)
   Genes: 203418
   Rhea 15889, 15890; KEGG R00256, R09978; MetaNetX MNXR100030, MNXR96492

18. L-aminoacid oxidase, EC 1.4.3.16
   L-Aspartate + Oxygen => Hydrogen peroxide + Iminoaspartate  (cytoplasm)
   Rhea 25876, 25877; KEGG R00481; MetaNetX MNXR96094, MNXR96095

19. quinolinate synthetase, NadA, EC 2.5.1.72
   Iminoaspartate + D-Glyceraldehyde 3-phosphate <=> 2 Water + Orthophosphate + Quinolinate  (cytoplasm)
   Rhea 25888, 25889; KEGG R04292; MetaNetX MNXR103400

20. Nicotinate mononucleotide pyrophosphorylase, EC 2.4.2.19
   5-Phospho-alpha-D-ribose 1-diphosphate + Quinolinate => Carbon dioxide + Nicotinate D-ribonucleotide + Pyrophosphate  (cytoplasm)
   Genes: 369406
   Rhea 12733, 12734; KEGG R03348; MetaNetX MNXR101980

21. Nicotinamidase, EC 3.5.1.19
   Water + Nicotinamide => Ammonia + Nicotinate  (cytoplasm)
   Genes: 267677
   Rhea 14545, 14546; KEGG R01268; MetaNetX MNXR101977

22. NAD kinase, EC 2.7.1.23
   ATP + NAD+ => ADP + NADP+  (cytoplasm)
   Genes: 200039 or 206235
   Rhea 18629, 18630; KEGG R00104; MetaNetX MNXR101882, MNXR101887

23. Prenyltransferase, EC 2.5.1.1
   Dimethylallyl diphosphate + Isopentenyl diphosphate => Geranyl diphosphate + Pyrophosphate  (cytoplasm)
   Genes: 290573
   Rhea 21256, 21257; KEGG R01658, R03460; MetaNetX MNXR103226, MNXR97512

24. Farnesyl diphosphate synthetase (FPP synthetase), EC 2.5.1.10
   Geranyl diphosphate + Isopentenyl diphosphate => trans,trans-Farnesyl diphosphate + Pyrophosphate  (cytoplasm)
   Genes: 290573
   Rhea 19361, 19362; KEGG R00702, R02003; MetaNetX MNXR103264, MNXR99634

25. DNA-directed RNA polymerase, EC 2.7.7.6
   0.773 AMP + 7.423 ATP + 0.773 CMP + 0.931 GMP + 4.33 Water + 0.616 UMP => 7.424 ADP + 7.424 Orthophosphate + Ribonucleic acid  (cytoplasm)
   Rhea 12913, 12914; KEGG R05222, R07770; MetaNetX MNXR101081, MNXR95216

26. 5-aminolevulinic acid dehydratase, EC 4.2.1.24
   2 5-aminolevulinic acid => 2 Water + Porphobilinogen  (cytoplasm)
   Genes: 174447
   Rhea 24064, 24065; KEGG R00036; MetaNetX MNXR103095

27. Porphobilinogen deaminase, EC 2.5.1.61
   4 Intracellular protons + Water + 4 Porphobilinogen => Preuroporphyrinogen; Hydroxymethylbilane + 4 Ammonium  (cytoplasm)
   Genes: 321186
   Rhea 13185, 13186; KEGG R00084; MetaNetX MNXR100658

28. Uroporphyrinogen III synthase, EC 4.2.1.75
   Preuroporphyrinogen; Hydroxymethylbilane => Water + Uroporphyrinogen III  (cytoplasm)
   Genes: 214281
   Rhea 18965, 18966; KEGG R03165; MetaNetX MNXR105139

29. Uroporphyrinogen-III C-methyltransferase, EC 2.1.1.107
   2 S-Adenosyl-L-methionine + Uroporphyrinogen III => Precorrin-2 + 2 S-Adenosyl-L-homocysteine  (cytoplasm)
   Genes: 204612
   Rhea 32459, 32460; KEGG R03194; MetaNetX MNXR105137

30. Uroporphyrinogen decarboxylase, EC 4.1.1.37
   Uroporphyrinogen III => 4 Carbon dioxide + Coproporphyrinogen III  (cytoplasm)
   Genes: 222635
   Rhea 19865, 19866; KEGG R03197, R04972; MetaNetX MNXR105140, MNXR105141

31. Coproporphyrinogen oxidase, EC 1.3.3.3
   Coproporphyrinogen III + Oxygen (mitochondrial) => 2 Carbon dioxide + 2 Water (mitochondrial) + Protoporphyrinogen IX  (mitochondria)
   Genes: 365331
   Rhea 18257, 18258; KEGG R03220; MetaNetX MNXR96880, MNXR96883

32. Protoporphyrinogen oxidase, EC 1.3.3.4
   3 Oxygen (mitochondrial) + Protoporphyrinogen IX => 3 Hydrogen peroxide + Protoporphyrin IX  (mitochondria)
   Genes: 203845
   MetaNetX MNXR103128, MNXR103130

33. Protoporphyrin ferrochelatase, EC 4.99.1.1
   Fe2+ + Protoporphyrin IX => Heme b + 2 Proton  (mitochondria)
   Genes: 204081
   Rhea 22584, 22585; KEGG R00310; MetaNetX MNXR99471

34. 4-hydroxybenzoate polyprenyltransferase, EC 2.5.1.39
   4-Hydroxybenzoic acid + all-trans-nonaprenyl diphosphate => 4-hydroxy-3-all-trans-nonaprenylbenzoic acid + Pyrophosphate  (cytoplasm)
   Genes: 274472
   Rhea 27782, 27783; KEGG R05615, R05616; MetaNetX MNXR100566, MNXR100569

35. GTP cyclohydrolase II, EC 3.5.4.25
   GTP + 3 Water => 2,5-diamino-6-(1-D-ribosylamino)pyrimidin-4(3H)-one 5'-phosphate + Formate + Pyrophosphate  (cytoplasm)
   Genes: 206560
   Rhea 23704, 23705; KEGG R00425; MetaNetX MNXR100455

36. DBP synthase, EC 4.1.99.12
   D-Ribulose 5-phosphate <=> 2-hydroxy-3-oxobutyl phosphate + Formate  (cytoplasm)
   Genes: 412266
   KEGG R07281; MetaNetX MNXR97178

37. Riboflavin synthase, EC 2.5.1.9
   2 6,7-dimethyl-8-(1-D-ribityl)lumazine => 5-amino-6-(D-ribitylamino)uracil + Riboflavin  (cytoplasm)
   Genes: 210833
   Rhea 20772, 20773; KEGG R00066, R09248; MetaNetX MNXR102153, MNXR103430

38. NAD kinase, EC 2.7.1.23
   ATP (mitochondrial) + NAD+ (mitochondrial) => ADP (mitochondrial) + NADP+ (mitochondrial)  (mitochondria)
   Genes: 200039 or 206235
   Rhea 18629, 18630; KEGG R00104; MetaNetX MNXR101882, MNXR101887

39. Sirohydrochlorin ferrochelatase, EC 4.99.1.4
   Fe2+ + Sirohydrochlorin => 2 Intracellular protons + Siroheme  (cytoplasm)
   Genes: 232628
   Rhea 24360, 24361; KEGG R02864; MetaNetX MNXR104375

40. Thiamin phosphate synthase, EC 2.5.1.3
   Intracellular protons + 4-amino-2-methyl-5-phosphooxymethylpyrimidine + 5-(2-Hydroxyethyl)-4-methylthiazole phosphate; 4-Methyl-5-(2-phosphooxyethyl)thiazole => Orthophosphate + Thiamine monophosphate  (cytoplasm)
   Genes: 219941
   Rhea 27782, 27783; KEGG R05615, R05616; MetaNetX MNXR100566, MNXR100569